One subsystem of AGORA2 Salmonella enterica subsp enterica serovar Enteritidis str 639016 6, a genome-scale metabolic model of Salmonella enterica subsp enterica serovar Enteritidis str 639016 6, version 2.01: 9 reactions and 12 genes.

1. Acetyl Coenzyme A C-Acetyltransferase, EC 2.3.1.9
   2 Acetyl-CoA <-> Acetoacetyl-CoA + CoA  (cytosol)
   Genes: (SEEE0166_RS25405 or SEEE0166_RS27230) or (SEEE0166_RS25405 or SEEE0166_RS27230 or SEEE0166_RS36060)
   Rhea 21039; KEGG R00238; MetaNetX MNXR95194

2. anthranilate synthase, EC 4.1.3.27
   chorismate + L-glutamine -> anthranilate + L-glutamate + H+ + Pyruvate  (cytosol)
   Genes: 887065.3.3542_1.peg or 887065.3.3543_2_5.peg
   MetaNetX MNXR32743

3. anthranilate phosphoribosyltransferase, EC 2.4.2.18
   anthranilate + 5-Phospho-alpha-D-ribose 1-diphosphate -> Diphosphate + N-(5-Phospho-D-ribosyl)anthranilate  (cytosol)
   Genes: 887065.3.3543_2_5.peg
   MetaNetX MNXR68365

4. phosphoribosylanthranilate isomerase, EC 5.3.1.24
   N-(5-Phospho-D-ribosyl)anthranilate <-> 1-(2-Carboxyphenylamino)-1-deoxy-D-ribulose 5-phosphate  (cytosol)
   Genes: 887065.3.3544_9_6.peg
   MetaNetX MNXR4422

5. indole-3-glycerol-phosphate synthase, EC 4.1.1.48
   1-(2-Carboxyphenylamino)-1-deoxy-D-ribulose 5-phosphate + H+ -> C-(3-Indolyl)-glycerol 3-phosphate + CO2 + H2O  (cytosol)
   Genes: 887065.3.3544_9_6.peg
   MetaNetX MNXR3091

6. tryptophan synthase (indoleglycerol phosphate), EC 4.2.1.20
   C-(3-Indolyl)-glycerol 3-phosphate + L-serine -> Glyceraldehyde 3-phosphate + H2O + L-tryptophan  (cytosol)
   Genes: 887065.3.3545_11.peg or 887065.3.3546_10.peg
   MetaNetX MNXR7565

7. (1S,2R)-1-C-(indol-3-yl)glycerol 3-phosphate, EC 4.2.1.20
   C-(3-Indolyl)-glycerol 3-phosphate <-> Glyceraldehyde 3-phosphate + Indole  (cytosol)
   Genes: SEEE0166_RS40650 and SEEE0166_RS40645
   MetaNetX MNXR9546

8. tryptophan synthase (indole), EC 4.2.1.122, 4.2.1.20
   Indole + L-serine -> H2O + L-tryptophan  (cytosol)
   Genes: SEEE0166_RS40645 and SEEE0166_RS40650

9. anthranilate synthase 2, EC 4.1.3.27
   chorismate + Ammonium -> anthranilate + H2O + H+ + Pyruvate  (cytosol)
   Genes: SEEE0166_RS40635 and SEEE0166_RS40630
   MetaNetX MNXR81688

Genes: SEEE0166_RS25405, SEEE0166_RS27230, SEEE0166_RS36060, 887065.3.3543_2_5.peg, 887065.3.3542_1.peg, SEEE0166_RS40635, SEEE0166_RS40630, 887065.3.3544_9_6.peg, 887065.3.3545_11.peg, 887065.3.3546_10.peg, SEEE0166_RS40645, SEEE0166_RS40650

Subsystem: Tryptophan metabolism